filtered-Reactions.tbl (DriesClose/Validation-PaRMMoSaHN): sucrose degradation II (sucrose synthase)
Organism: an organism or community that the file does not name
8 reactions and 3 genes.

reaction | equation | compartment | EC | gene rule | PMID
rxn00213_c0: UTP:alpha-D-glucose-1-phosphate uridylyltransferase | UTP + Glucose-1-phosphate ⇌ PPi + UDP-glucose | cytosol | 2.7.7.64, 2.7.7.9 | KDHFCO_05835 | -
rxn00547_c0: ATP:D-fructose 6-phosphotransferase | ATP + D-Fructose → H+ + ADP + D-fructose-6-phosphate | cytosol | 2.7.1.4 | KDHFCO_05280 | -
rxn00558_c0: D-glucose-6-phosphate aldose-ketose-isomerase | D-glucose-6-phosphate ⇌ D-fructose-6-phosphate | cytosol | 5.3.1.9 | KDHFCO_12730 | -
rxn02380_c0: beta-D-Glucose 6-phosphate ketol-isomerase | beta-D-Glucose 6-phosphate ⇌ D-fructose-6-phosphate | cytosol | 5.3.1.9 | KDHFCO_12730 | -
rxn01977_c0: alpha-D-Glucose 6-phosphate ketol-isomerase | D-glucose-6-phosphate ⇌ beta-D-Glucose 6-phosphate | cytosol | 5.3.1.9 | KDHFCO_12730 | -
rxn15081_c0: ATP:D-fructose 6-phosphotransferase | ATP + D-Fructose → H+ + ADP + 6-O-phosphonato-beta-D-fructofuranose | cytosol | 2.7.1.4 | KDHFCO_05280 | -
rxn15364_c0: alpha-D-Glucose 6-phosphate ketol-isomerase | 6-O-phosphonato-alpha-D-glucopyranose ⇌ 6-O-phosphonato-beta-D-fructofuranose | cytosol | 5.3.1.9 | KDHFCO_12730 | -
rxn15435_c0: ATP:D-fructose 6-phosphotransferase | ATP + FRUCTOSE → H+ + ADP + 6-O-phosphonato-beta-D-fructofuranose | cytosol | 2.7.1.4 | KDHFCO_05280 | -